One subsystem of SRR9274835.asm1 (Gibbons-Lab/2021_microbiome_course_data), a genome-scale metabolic model of an organism or community that the file does not name: 13 reactions and 6 genes.
The model file names no subsystems; reactions are grouped by the subsystem or pathway that their identifiers have in BiGG, VMH, KEGG or MetaCyc, so a group may be only a fragment of its pathway.

reaction | equation | compartment | EC | gene rule | PMID
Aldehyde dehydrogenase  propanal  NAD | H2O + NAD+ + Propanal => 2 H+ + NADH + Propionate (n-C3:0) | cytosol | - | k141_327_18 | -
Aldehyde dehydrogenase  aminoacetaldehyde  NAD | Aminoacetaldehyde C2H5NO + H2O + NAD+ => Glycine + 2 H+ + NADH | cytosol | - | k141_327_18 | -
Aldehyde dehydrogenase  methylmalonate semialdehyde  NAD | H2O + S Methylmalonate semialdehyde + NAD+ => 2 H+ + Methylmalonate + NADH | cytosol | - | k141_327_18 | -
Aldehyde dehydrogenase  hexanal  NAD | H2O + Hexanal + NAD+ => 2 H+ + Hexanoate (n-C6:0) + NADH | cytosol | 1.2.1.3, 1.2.1.36, 1.2.1.48, 1.2.1.5 | k141_327_18 | -
Arabinose reductase | L-Arabinose + H+ + NADPH <=> L Arabinitol + NADP+ | cytosol | 1.1.1.2, 1.1.1.21 | k141_381_133 | -
Beta glucosidase  cellobiose | Cellobiose + H2O => 2 D-Glucose | extracellular space | 3.2.1.21, 3.2.1.74 | k141_292_77 | -
Beta glucosidase  methyl alpha D glucoside | H2O + Alpha Methyl D glucoside => D-Glucose + Methanol | extracellular space | 3.2.1.21 | k141_292_77 | -
Beta glucosidase | H2O + Beta Methylglucoside => D-Glucose + Methanol | extracellular space | 3.2.1.21 | k141_292_77 | -
Alpha N arabinofuranosidase | Alpha L Arabinan + 3 H2O => 3 L-Arabinose | extracellular space | - | k141_69_36 | -
Methyl cis aconitase | 2-Methylcitrate <=> Methylisocitrate | cytosol | - | - | -
Maltodextrin glucosidase  dextrin | Dextrin + 2 H2O => 2 D-Glucose | cytosol | - | k141_327_41 | -
Salicin 6 phosphate glucohydrolase | H2O + Salicin 6-phosphate => 2 Hydroxymethyl phenol + D-Glucose 6-phosphate | cytosol | 3.2.1.86 | k141_292_77 | -
Tartrate decarboxylase | H+ + L-tartrate => CO2 + (R)-Glycerate | cytosol | 4.1.1.73 | k141_381_15 | -

Subsystem: Carbohydrates and related molecules